A KEGG organism pathway
Organism: Brasilonema octagenarum (Prokaryotes > Bacteria > Cyanobacteriota > Brasilonema)
Projected from a reference pathway through KEGG orthologs, so not all of it need apply to this organism.
Only part of this genome's gene assignments is listed here. (part 2 of 2)

[Further reactions]
- L-Tyrosine <=> 3-(4-Hydroxyphenyl)pyruvate. L-Tyrosine + 2-Oxoglutarate <=> 3-(4-Hydroxyphenyl)pyruvate + L-Glutamate (R00734, EC 2.6.1.9). Catalysed by histidinol-phosphate aminotransferase: hisC.
- Coniferyl alcohol <=> Guaiacyl lignin (R02596, EC 1.11.1.21). Catalysed by catalase-peroxidase: katG.
- 4-Coumaryl alcohol <=> p-Hydroxyphenyl lignin (R04007, EC 1.11.1.21). Catalysed by catalase-peroxidase: katG.
- Geranylgeranyl diphosphate <=> Phytyl diphosphate. Geranylgeranyl diphosphate + 3 H+ + 3 NADPH <=> Phytyl diphosphate + 3 NADP+ (R02063, EC 1.3.1.83). Catalysed by geranylgeranyl diphosphate/geranylgeranyl-bacteriochlorophyllide a reductase: chlP (DP113_18820).
- Geranylgeranyl diphosphate <=> all-trans-Nonaprenyl diphosphate. Geranylgeranyl diphosphate + 5 Isopentenyl diphosphate <=> all-trans-Nonaprenyl diphosphate + 5 Diphosphate (R09251, EC 2.5.1.85). Catalysed by all-trans-nonaprenyl-diphosphate synthase: sds (DP113_08255).
- N6-(Delta2-Isopentenyl)-adenine <=> Adenine. N6-(Delta2-Isopentenyl)-adenine + H2O + Acceptor <=> Adenine + 3-Methyl-2-butenal + Reduced acceptor (R05708, EC 1.5.99.12). Catalysed by cytokinin dehydrogenase: DP113_05165.
- Menaquinone <=> Menaquinol. Menaquinone + H+ + NADH <=> Menaquinol + NAD+ (R02964, EC 1.6.5.2). Catalysed by NAD(P)H dehydrogenase (quinone): DP113_19125.
- Phylloquinol <=> Phylloquinone. Phylloquinone + NADH + H+ <=> Phylloquinol + NAD+ (R03816, EC 1.6.5.2). Catalysed by NAD(P)H dehydrogenase (quinone): DP113_19125.
- 2-Oxoglutarate <=> Succinyl-CoA. 2-Oxoglutarate + CoA + NAD+ <=> Succinyl-CoA + CO2 + NADH + H+ (R08549, EC 1.2.1.105). Catalysed by dihydrolipoyl dehydrogenase: lpdA.
- L-Glutamate <=> L-Glutamyl 5-phosphate. ATP + L-Glutamate <=> ADP + L-Glutamyl 5-phosphate (R00239, EC 2.7.2.11). Catalysed by glutamate 5-kinase: proB (DP113_02245).
- N-Acetyl-L-glutamate <=> N-Acetyl-L-glutamate 5-phosphate. ATP + N-Acetyl-L-glutamate <=> ADP + N-Acetyl-L-glutamate 5-phosphate (R02649, EC 2.7.2.8). Catalysed by acetylglutamate kinase: argB (DP113_04465).
- Protoporphyrin <=> Magnesium protoporphyrin. ATP + Protoporphyrin + Magnesium cation + H2O <=> ADP + Orthophosphate + Magnesium protoporphyrin + 2 H+ (R03877, EC 6.6.1.1). Catalysed by magnesium chelatase subunit D: bchD (DP113_09735); magnesium chelatase subunit I: bchI (DP113_13875).
- Magnesium protoporphyrin <=> Magnesium protoporphyrin monomethyl ester. S-Adenosyl-L-methionine + Magnesium protoporphyrin <=> S-Adenosyl-L-homocysteine + Magnesium protoporphyrin monomethyl ester (R04237, EC 2.1.1.11). Catalysed by magnesium-protoporphyrin O-methyltransferase: DP113_20725.
- Magnesium protoporphyrin monomethyl ester <=> 13(1)-Hydroxy-magnesium-protoporphyrin IX 13-monomethyl ester. Magnesium protoporphyrin monomethyl ester + NADPH + H+ + Oxygen <=> 13(1)-Hydroxy-magnesium-protoporphyrin IX 13-monomethyl ester + NADP+ + H2O (R06265, EC 1.14.13.81). Catalysed by magnesium-protoporphyrin IX monomethyl ester (oxidative) cyclase: acsF (DP113_24665), acsF (DP113_25540).
- 13(1)-Hydroxy-magnesium-protoporphyrin IX 13-monomethyl ester <=> 13(1)-Oxo-magnesium-protoporphyrin IX 13-monomethyl ester. 13(1)-Hydroxy-magnesium-protoporphyrin IX 13-monomethyl ester + NADPH + H+ + Oxygen <=> 13(1)-Oxo-magnesium-protoporphyrin IX 13-monomethyl ester + NADP+ + 2 H2O (R06266, EC 1.14.13.81). Catalysed by magnesium-protoporphyrin IX monomethyl ester (oxidative) cyclase: acsF.
- 13(1)-Oxo-magnesium-protoporphyrin IX 13-monomethyl ester <=> Divinylprotochlorophyllide. 13(1)-Oxo-magnesium-protoporphyrin IX 13-monomethyl ester + NADPH + H+ + Oxygen <=> Divinylprotochlorophyllide + NADP+ + 2 H2O (R06267, EC 1.14.13.81). Catalysed by magnesium-protoporphyrin IX monomethyl ester (oxidative) cyclase: acsF.
- 3-Phospho-D-glycerate <=> 3-Phospho-D-glyceroyl phosphate. ATP + 3-Phospho-D-glycerate <=> ADP + 3-Phospho-D-glyceroyl phosphate (R01512, EC 2.7.2.3). Catalysed by phosphoglycerate kinase: pgk (DP113_24785).
- 3-Phospho-D-glycerate <=> 3-Phosphonooxypyruvate. 3-Phospho-D-glycerate + NAD+ <=> 3-Phosphonooxypyruvate + NADH + H+ (R01513, EC 1.1.1.95). Catalysed by D-3-phosphoglycerate dehydrogenase / 2-oxoglutarate reductase: DP113_24035.
- L-Serine <=> Pyruvate. L-Serine <=> Pyruvate + Ammonia (R00220, EC 4.3.1.19). Catalysed by threonine dehydratase: ilvA (DP113_15835).
- L-Homocysteine <=> L-Methionine. 5-Methyltetrahydrofolate + L-Homocysteine <=> Tetrahydrofolate + L-Methionine (R00946, EC 2.1.1.13). Catalysed by 5-methyltetrahydrofolate--homocysteine methyltransferase: metH (DP113_31800).
- Ammonia <=> L-Glutamine. L-Glutamine + H2O <=> L-Glutamate + Ammonia (R00256, EC 3.5.1.2, 6.3.5.5). Catalysed by glutaminase: DP113_30625; carbamoyl-phosphate synthase large subunit: carB.
- L-Proline <=> (S)-1-Pyrroline-5-carboxylate. L-Proline + NAD+ <=> (S)-1-Pyrroline-5-carboxylate + NADH + H+ (R01248, EC 1.5.1.2). Catalysed by pyrroline-5-carboxylate reductase: proC (DP113_06395), proC (DP113_18630).
- L-Proline <=> (S)-1-Pyrroline-5-carboxylate. L-Proline + NADP+ <=> (S)-1-Pyrroline-5-carboxylate + NADPH + H+ (R01251, EC 1.5.1.2). Catalysed by pyrroline-5-carboxylate reductase: proC.
- L-Proline <=> (S)-1-Pyrroline-5-carboxylate. L-Proline + Quinone <=> (S)-1-Pyrroline-5-carboxylate + Hydroquinone (R01253, EC 1.5.5.2). Catalysed by RHH-type transcriptional regulator, proline utilization regulon repressor / proline dehydrogenase / delta 1-pyrroline-5-carboxylate dehydrogenase: pruA (DP113_16105).
- ATP + Glycerol <=> ADP + sn-Glycerol 3-phosphate (R00847, EC 2.7.1.30). Catalysed by glycerol kinase: glpK (DP113_17965).
- Links 1,2-Diacyl-sn-glycerol and Sulfoquinovosyldiacylglycerol. UDP-6-sulfoquinovose + 1,2-Diacyl-sn-glycerol <=> Sulfoquinovosyldiacylglycerol + UDP (R06867). Catalysed by sulfoquinovosyltransferase: DP113_15035.
- L-Ornithine <=> L-Glutamate 5-semialdehyde. L-Ornithine + 2-Oxoglutarate <=> L-Glutamate 5-semialdehyde + L-Glutamate (R00667, EC 2.6.1.13). Catalysed by ornithine--oxo-acid transaminase: rocD (DP113_24815).
- N-Acetyl-L-glutamate 5-semialdehyde <=> N-Acetyl-L-glutamate 5-phosphate. N-Acetyl-L-glutamate 5-semialdehyde + Orthophosphate + NADP+ <=> N-Acetyl-L-glutamate 5-phosphate + NADPH + H+ (R03443, EC 1.2.1.38). Catalysed by N-acetyl-gamma-glutamyl-phosphate reductase: argC (DP113_07365).
- sn-Glycerol 3-phosphate <=> Glycerone phosphate. sn-Glycerol 3-phosphate + NAD+ <=> Glycerone phosphate + NADH + H+ (R00842, EC 1.1.1.94). Catalysed by glycerol-3-phosphate dehydrogenase (NAD(P)+): DP113_13680.
- sn-Glycerol 3-phosphate <=> Glycerone phosphate. sn-Glycerol 3-phosphate + NADP+ <=> Glycerone phosphate + NADPH + H+ (R00844, EC 1.1.1.94). Catalysed by glycerol-3-phosphate dehydrogenase (NAD(P)+): DP113_13680.
- sn-Glycerol 3-phosphate <=> 1-Acyl-sn-glycerol 3-phosphate. Acyl phosphate + sn-Glycerol 3-phosphate <=> 1-Acyl-sn-glycerol 3-phosphate + Orthophosphate (R12241, EC 2.3.1.275). Catalysed by acyl phosphate:glycerol-3-phosphate acyltransferase: plsY (DP113_03330).
- 2-Polyprenyl-6-methoxy-1,4-benzoquinone <=> 2-Polyprenyl-3-methyl-6-methoxy-1,4-benzoquinone. 2-Polyprenyl-6-methoxy-1,4-benzoquinone + S-Adenosyl-L-methionine <=> 2-Polyprenyl-3-methyl-6-methoxy-1,4-benzoquinone + S-Adenosyl-L-homocysteine (R08774). Catalysed by demethylmenaquinone methyltransferase / 2-methoxy-6-polyprenyl-1,4-benzoquinol methylase: DP113_31335.
- D-Fructose 1,6-bisphosphate <=> Glycerone phosphate + D-Glyceraldehyde 3-phosphate (R01068, EC 4.1.2.13). Catalysed by fructose-bisphosphate aldolase, class II: fba (DP113_06525).
- D-Glyceraldehyde 3-phosphate <=> 3-Phospho-D-glyceroyl phosphate. D-Glyceraldehyde 3-phosphate + Orthophosphate + NAD+ <=> 3-Phospho-D-glyceroyl phosphate + NADH + H+ (R01061, EC 1.2.1.12, 1.2.1.59). Catalysed by glyceraldehyde 3-phosphate dehydrogenase (phosphorylating): gap (DP113_18600); glyceraldehyde-3-phosphate dehydrogenase (NAD(P)+) (phosphorylating): gap (DP113_30645).
- D-Glyceraldehyde 3-phosphate <=> 3-Phospho-D-glyceroyl phosphate. D-Glyceraldehyde 3-phosphate + Orthophosphate + NADP+ <=> 3-Phospho-D-glyceroyl phosphate + NADPH + H+ (R01063, EC 1.2.1.59). Catalysed by glyceraldehyde-3-phosphate dehydrogenase (NAD(P)+) (phosphorylating): gap.
- D-Glyceraldehyde 3-phosphate + D-Fructose 6-phosphate <=> D-Erythrose 4-phosphate + D-Xylulose 5-phosphate. D-Fructose 6-phosphate + D-Glyceraldehyde 3-phosphate <=> D-Erythrose 4-phosphate + D-Xylulose 5-phosphate (R01067, EC 2.2.1.1). Catalysed by transketolase: tkt (DP113_01580), tkt (DP113_26765).
- D-Glyceraldehyde 3-phosphate + Sedoheptulose 7-phosphate <=> D-Xylulose 5-phosphate + D-Ribose 5-phosphate. Sedoheptulose 7-phosphate + D-Glyceraldehyde 3-phosphate <=> D-Ribose 5-phosphate + D-Xylulose 5-phosphate (R01641, EC 2.2.1.1). Catalysed by transketolase: tkt.
- D-Fructose 6-phosphate <=> D-Fructose 1,6-bisphosphate. D-Fructose 1,6-bisphosphate + H2O <=> D-Fructose 6-phosphate + Orthophosphate (R00762, EC 3.1.3.11). Catalysed by fructose-1,6-bisphosphatase II / sedoheptulose-1,7-bisphosphatase: glpX (DP113_06635).
- 2-Oxoadipate <=> Glutaryl-CoA. 2-Oxoadipate + CoA + NAD+ <=> Glutaryl-CoA + CO2 + NADH + H+ (R01933, EC 1.2.1.-). Catalysed by dihydrolipoyl dehydrogenase: lpdA.
- Indole <=> L-Tryptophan. L-Serine + Indole <=> L-Tryptophan + H2O (R00674, EC 4.2.1.20). Catalysed by tryptophan synthase alpha chain: DP113_02810; tryptophan synthase beta chain: DP113_28625.
- Isocitrate <=> Oxalosuccinate. Isocitrate + NADP+ <=> Oxalosuccinate + NADPH + H+ (R01899, EC 1.1.1.42). Catalysed by isocitrate dehydrogenase: DP113_09310.
- Oxalosuccinate <=> 2-Oxoglutarate. Oxalosuccinate <=> 2-Oxoglutarate + CO2 (R00268, EC 1.1.1.42). Catalysed by isocitrate dehydrogenase: DP113_09310.
- (S)-Malate <=> Fumarate. (S)-Malate <=> Fumarate + H2O (R01082, EC 4.2.1.2). Catalysed by fumarate hydratase, class II: fumC (DP113_01815).
- D-Glucono-1,5-lactone 6-phosphate <=> 6-Phospho-D-gluconate. D-Glucono-1,5-lactone 6-phosphate + H2O <=> 6-Phospho-D-gluconate (R02035, EC 3.1.1.31). Catalysed by 6-phosphogluconolactonase: pgl (DP113_01545), pgl (DP113_29440).
- D-Glucose 6-phosphate <=> D-Glucose. ATP + D-Glucose <=> ADP + D-Glucose 6-phosphate (R00299, EC 2.7.1.2). Catalysed by glucokinase: DP113_27975; glucokinase: DP113_02235, DP113_14275.
- D-Glucono-1,5-lactone <=> D-Gluconic acid. D-Glucono-1,5-lactone + H2O <=> D-Gluconic acid (R01519, EC 3.1.1.17). Catalysed by gluconolactonase: DP113_27700.
- 1D-myo-Inositol 3-phosphate <=> myo-Inositol. 1D-myo-Inositol 3-phosphate + H2O <=> myo-Inositol + Orthophosphate (R01187, EC 3.1.3.25). Catalysed by myo-inositol-1(or 4)-monophosphatase: DP113_00680.
- Starch <=> D-Glucose 1-phosphate. Starch + Orthophosphate <=> Amylose + D-Glucose 1-phosphate (R02111, EC 2.4.1.1). Catalysed by 4-alpha-glucanotransferase: malQ (DP113_03735).
- Starch <=> Maltose + Dextrin. Starch <=> Dextrin + Maltose (R02112, EC 3.2.1.133). Catalysed by cyclomaltodextrinase / maltogenic alpha-amylase / neopullulanase: DP113_22180.
- Maltodextrin <=> Maltose. Maltodextrin + H2O <=> Maltose (R11262, EC 3.2.1.133). Catalysed by cyclomaltodextrinase / maltogenic alpha-amylase / neopullulanase: DP113_22180.
- L-Threonine <=> 2-Oxobutanoate. L-Threonine <=> 2-Oxobutanoate + Ammonia (R00996, EC 4.3.1.19). Catalysed by threonine dehydratase: ilvA.
- (3R,2'S)-Myxol 2'-alpha-L-fucoside <=> (3S,2'S)-4-Ketomyxol 2'-alpha-L-fucoside. (3R,2'S)-Myxol 2'-alpha-L-fucoside + 2 Reduced acceptor + 2 Oxygen <=> (3S,2'S)-4-Ketomyxol 2'-alpha-L-fucoside + 2 Acceptor + 3 H2O (R07557, EC 1.14.99.64). Catalysed by beta-carotene/zeaxanthin 4-ketolase: DP113_08665.
- Geranyl diphosphate <=> all-trans-Nonaprenyl diphosphate. Geranyl diphosphate + 7 Isopentenyl diphosphate <=> all-trans-Nonaprenyl diphosphate + 7 Diphosphate (R09250, EC 2.5.1.84). Catalysed by all-trans-nonaprenyl-diphosphate synthase: sds.
- Links 3'-Hydroxyechinenone and Phoenicoxanthin. 3'-Hydroxyechinenone + 2 Reduced acceptor + 2 Oxygen <=> Phoenicoxanthin + 2 Acceptor + 3 H2O (R07566, EC 1.14.99.64). Catalysed by beta-carotene/zeaxanthin 4-ketolase: DP113_08665.
- Adonixanthin <=> Astaxanthin. Adonixanthin + 2 Reduced acceptor + 2 Oxygen <=> Astaxanthin + 2 Acceptor + 3 H2O (R07573, EC 1.14.99.64). Catalysed by beta-carotene/zeaxanthin 4-ketolase: DP113_08665.
- 3-Hydroxyechinenone <=> Phoenicoxanthin. 3-Hydroxyechinenone + 2 Reduced acceptor + 2 Oxygen <=> Phoenicoxanthin + 2 Acceptor + 3 H2O (R07567, EC 1.14.99.63). Catalysed by beta-carotene/zeaxanthin 4-ketolase: DP113_08665.
- Zeaxanthin <=> Adonixanthin. Zeaxanthin + 2 Reduced acceptor + 2 Oxygen <=> Adonixanthin + 2 Acceptor + 3 H2O (R07571, EC 1.14.99.64). Catalysed by beta-carotene/zeaxanthin 4-ketolase: DP113_08665.
- Links beta-Cryptoxanthin and 3'-Hydroxyechinenone. beta-Cryptoxanthin + 2 Reduced acceptor + 2 Oxygen <=> 3'-Hydroxyechinenone + 2 Acceptor + 3 H2O (R07564, EC 1.14.99.63). Catalysed by beta-carotene/zeaxanthin 4-ketolase: DP113_08665.
- beta-Cryptoxanthin <=> 3-Hydroxyechinenone. beta-Cryptoxanthin + 2 Reduced acceptor + 2 Oxygen <=> 3-Hydroxyechinenone + 2 Acceptor + 3 H2O (R07565, EC 1.14.99.64). Catalysed by beta-carotene/zeaxanthin 4-ketolase: DP113_08665.
- Penicillin <=> Penicilloic acid. Penicillin + H2O <=> Penicilloic acid (R06363, EC 3.5.2.6). Catalysed by beta-lactamase class A: DP113_04590, DP113_25515.
- Aminofructose 6-phosphate <=> Iminoerythrose 4-phosphate. Aminofructose 6-phosphate + D-Ribose 5-phosphate <=> Iminoerythrose 4-phosphate + Sedoheptulose 7-phosphate (R06590, EC 2.2.1.1). Catalysed by transketolase: tkt.
- IMP <=> 1-(5'-Phosphoribosyl)-5-formamido-4-imidazolecarboxamide. IMP + H2O <=> 1-(5'-Phosphoribosyl)-5-formamido-4-imidazolecarboxamide (R01127, EC 3.5.4.10). Catalysed by phosphoribosylaminoimidazolecarboxamide formyltransferase / IMP cyclohydrolase: purH (DP113_23750).
- Xanthosine 5'-phosphate <=> Xanthosine. Xanthosine 5'-phosphate + H2O <=> Xanthosine + Orthophosphate (R02719, EC 3.1.3.5). Catalysed by 5'/3'-nucleotidase: DP113_24515.
- L-Asparagine <=> L-Aspartate. L-Asparagine + H2O <=> L-Aspartate + Ammonia (R00485, EC 3.5.1.1). Catalysed by L-asparaginase / beta-aspartyl-peptidase: DP113_32405.
- Sulfate <=> Adenylyl sulfate. ATP + Sulfate <=> Diphosphate + Adenylyl sulfate (R00529, EC 2.7.7.4). Catalysed by sulfate adenylyltransferase: sat (DP113_26380).
- L-Asparagine <=> L-Aspartate. ATP + L-Aspartate + L-Glutamine + H2O <=> AMP + Diphosphate + L-Asparagine + L-Glutamate (R00578, EC 6.3.5.4). Catalysed by asparagine synthase (glutamine-hydrolysing): DP113_16710.
- Ethanol <=> Acetaldehyde. Ethanol + NAD+ <=> Acetaldehyde + NADH + H+ (R00754, EC 1.1.1.1). Catalysed by alcohol dehydrogenase: DP113_28820; S-(hydroxymethyl)glutathione dehydrogenase / alcohol dehydrogenase: DP113_20160.
- beta-D-Glucose <=> beta-D-Glucose 6-phosphate. ATP + beta-D-Glucose <=> ADP + beta-D-Glucose 6-phosphate (R01600, EC 2.7.1.2). Catalysed by glucokinase: DP113_27975; glucokinase: DP113_02235, DP113_14275.
- beta-D-Glucose <=> beta-D-Glucose 6-phosphate. Polyphosphate + beta-D-Glucose <=> Polyphosphate + beta-D-Glucose 6-phosphate (R02187, EC 2.7.1.63). Catalysed by polyphosphate glucokinase: DP113_21825.
- alpha-D-Glucose <=> alpha-D-Glucose 6-phosphate. ATP + alpha-D-Glucose <=> ADP + alpha-D-Glucose 6-phosphate (R01786, EC 2.7.1.2). Catalysed by glucokinase: DP113_27975; glucokinase: DP113_02235, DP113_14275.
- alpha-D-Glucose <=> alpha-D-Glucose 6-phosphate. Polyphosphate + alpha-D-Glucose <=> Polyphosphate + alpha-D-Glucose 6-phosphate (R02189, EC 2.7.1.63). Catalysed by polyphosphate glucokinase: DP113_21825.
- 5'-Phosphoribosyl-N-formylglycinamide <=> 2-(Formamido)-N1-(5'-phosphoribosyl)acetamidine. ATP + 5'-Phosphoribosyl-N-formylglycinamide + L-Glutamine + H2O <=> ADP + Orthophosphate + 2-(Formamido)-N1-(5'-phosphoribosyl)acetamidine + L-Glutamate (R04463, EC 6.3.5.3). Catalysed by phosphoribosylformylglycinamidine synthase subunit PurS: DP113_20290.
- 5-Carboxyamino-1-(5-phospho-D-ribosyl)imidazole <=> 1-(5-Phospho-D-ribosyl)-5-amino-4-imidazolecarboxylate (R07405, EC 5.4.99.18). Catalysed by 5-(carboxyamino)imidazole ribonucleotide mutase: purE (DP113_20715).
- 1-(5'-Phosphoribosyl)-5-amino-4-imidazolecarboxamide <=> 1-(5'-Phosphoribosyl)-5-formamido-4-imidazolecarboxamide. 10-Formyltetrahydrofolate + 1-(5'-Phosphoribosyl)-5-amino-4-imidazolecarboxamide <=> Tetrahydrofolate + 1-(5'-Phosphoribosyl)-5-formamido-4-imidazolecarboxamide (R04560, EC 2.1.2.3). Catalysed by phosphoribosylaminoimidazolecarboxamide formyltransferase / IMP cyclohydrolase: purH.
- 5'-Phosphoribosylglycinamide <=> 5'-Phosphoribosyl-N-formylglycinamide. Formate + ATP + 5'-Phosphoribosylglycinamide <=> ADP + Orthophosphate + 5'-Phosphoribosyl-N-formylglycinamide (R06974, EC 6.3.1.21). Catalysed by phosphoribosylglycinamide formyltransferase 2: purT (DP113_16235).
- 2-Octaprenyl-6-methoxy-1,4-benzoquinone <=> 2-Octaprenyl-3-methyl-6-methoxy-1,4-benzoquinone. 2-Octaprenyl-6-methoxy-1,4-benzoquinone + S-Adenosyl-L-methionine <=> 2-Octaprenyl-3-methyl-6-methoxy-1,4-benzoquinone + S-Adenosyl-L-homocysteine (R04990). Catalysed by demethylmenaquinone methyltransferase / 2-methoxy-6-polyprenyl-1,4-benzoquinol methylase: DP113_31335.
- Chlorophyllide <=> Chlorophyll a. Chlorophyllide + Phytyl diphosphate <=> Chlorophyll a + Diphosphate (R06284, EC 2.5.1.62). Catalysed by chlorophyll/bacteriochlorophyll a synthase: chlG (DP113_00715).
- Chlorophyllide b <=> Chlorophyll b. Chlorophyllide b + Phytyl diphosphate <=> Chlorophyll b + Diphosphate (R09067, EC 2.5.1.62). Catalysed by chlorophyll/bacteriochlorophyll a synthase: chlG.
- Bacteriochlorophyllide a <=> Geranylgeranyl bacteriochlorophyllide a. Geranylgeranyl diphosphate + Bacteriochlorophyllide a <=> Geranylgeranyl bacteriochlorophyllide a + Diphosphate (R11514, EC 2.5.1.133). Catalysed by chlorophyll/bacteriochlorophyll a synthase: chlG.
- Diplopterol <=> Squalene. Squalene + H2O <=> Diplopterol (R07323, EC 4.2.1.129). Catalysed by squalene-hopene/tetraprenyl-beta-curcumene cyclase: shc (DP113_15195).
- Bacteriochlorophyll a <=> Geranylgeranyl bacteriochlorophyllide a. Bacteriochlorophyll a + 3 NADP+ <=> Geranylgeranyl bacteriochlorophyllide a + 3 NADPH + 3 H+ (R11226, EC 1.3.1.111). Catalysed by geranylgeranyl diphosphate/geranylgeranyl-bacteriochlorophyllide a reductase: chlP.
- D-Fructose <=> D-Fructose 6-phosphate. ATP + D-Fructose <=> ADP + D-Fructose 6-phosphate (R00760, EC 2.7.1.4). Catalysed by fructokinase: DP113_27990.
- Links UDP-glucose and UDP-6-sulfoquinovose. UDP-glucose + Sulfite <=> UDP-6-sulfoquinovose + H2O (R05775, EC 3.13.1.1). Catalysed by UDP-sulfoquinovose synthase: DP113_15040.
- Enzyme N6-(dihydrolipoyl)lysine + NAD+ <=> Enzyme N6-(lipoyl)lysine + NADH + H+ (R07618, EC 1.8.1.4). Catalysed by dihydrolipoyl dehydrogenase: lpdA.

Name of this pathway: Biosynthesis of secondary metabolites - Brasilonema octagenarum
KEGG pathway box01110

[Modules complete in this genome]
- Lysine biosynthesis, DAP aminotransferase pathway, aspartate => lysine (M00527)
- Cysteine biosynthesis, serine => cysteine (M00021)
- Tryptophan biosynthesis, chorismate => tryptophan (M00023)
- Heme biosynthesis, plants and bacteria, glutamate => heme (M00121)
- Leucine biosynthesis, 2-oxoisovalerate => 2-oxoisocaproate (M00432)
- dTDP-L-Rha biosynthesis, Glc-1P => dTDP-L-Rha (M00793)
- Ornithine-ammonia cycle (M00978)
